GCF_015550705.1 (pascalaldo/bigg_models_data): Carbohydrate Metabolism
Organism: an organism or community that the file does not name
8 reactions and 9 genes.
The model file names no subsystems; reactions are grouped by the subsystem or pathway that their identifiers have in BiGG, VMH, KEGG or MetaCyc, so a group may be only a fragment of its pathway.

- H2O + Lactose-6-phosphate ⇌ D-Galactose 6-phosphate + Beta-D-Glucose in the cytosol. 6-phospho-beta-galactosidase, encoded by CLOINNGCF_015550705_07220.
- Arbutin 6-phosphate + H2O → Beta D glucose 6 phosphate + Hydroquinone in the cytosol. Arbutin 6-phosphate glucohydrolase, encoded by CLOINNGCF_015550705_21770.
- D-Fructose 6-phosphate → Arabino-3-hexulose-6-P in the cytosol. Arabino-3-hexulose-6-P Isomerase, encoded by CLOINNGCF_015550705_03915.
- Arabino-3-hexulose-6-P → Formaldehyde + D-Ribulose 5-phosphate in the cytosol. Ribulose-5-P Synthetase, encoded by CLOINNGCF_015550705_00340.
- N-Acetyl-D-mannosamine + ATP → N-Acetyl-D-mannosamine 6-phosphate + ADP + H+ in the cytosol. N-acetyl-D-mannosamine kinase, encoded by CLOINNGCF_015550705_16270.
- Alpha D-glucose ⇌ D-Glucose in the cytosol. Aldose 1-epimerase (EC 5.1.3.3), encoded by CLOINNGCF_015550705_04225.
- 2-Phosphoglycolate + H2O → Glycolate + Phosphate in the cytosol. Phosphoglycolate phosphatase, encoded by CLOINNGCF_015550705_04740 or CLOINNGCF_015550705_14670.
- ATP + D-Ribose → ADP + Alpha-D-Ribose 5-phosphate + H+ in the cytosol. Ribokinase reversible, encoded by CLOINNGCF_015550705_18695.

Genes: CLOINNGCF_015550705_07220, CLOINNGCF_015550705_21770, CLOINNGCF_015550705_03915, CLOINNGCF_015550705_16270, CLOINNGCF_015550705_04225, CLOINNGCF_015550705_04740, CLOINNGCF_015550705_14670, CLOINNGCF_015550705_18695, CLOINNGCF_015550705_00340